Valine, leucine and isoleucine degradation in Secundilactobacillus paracollinoides
Subsystem of Lactobacillus paracollinoides strain TMW 1.1995 (Tjmoutinho/Lactobacillus), a genome-scale metabolic model of Secundilactobacillus paracollinoides. It holds 6 reactions and 8 genes.
The model file names no subsystems; reactions are grouped by the subsystem or pathway that their identifiers have in BiGG, VMH, KEGG or MetaCyc, so a group may be only a fragment of its pathway.

reaction | equation | compartment | EC | gene rule | PMID
(2S,3S)-3-hydroxy-2-methylbutanoyl-CoA:NAD+ oxidoreductase | NAD + 2-methyl-3-hydroxy-butyryl-CoA <-> NADH + H+ + 2-Methylacetoacetyl-CoA | cytosol | 1.1.1.178, 1.1.1.35 | (240427_._21_._peg_._1030 or 240427_._21_._peg_._170 or 240427_._21_._peg_._209 or 240427_._21_._peg_._3215 or 240427_._21_._peg_._384) or (240427_._21_._peg_._1030 or 240427_._21_._peg_._170 or 240427_._21_._peg_._209 or 240427_._21_._peg_._3215 or 240427_._21_._peg_._384) | -
acetyl-CoA:propanoyl-CoA 2-C-acetyltransferase | Acetyl-CoA + Propionyl-CoA <-> CoA + 2-Methylacetoacetyl-CoA | cytosol | 2.3.1.16, 2.3.1.9 | 240427_._21_._peg_._1157 | -
L-Isoleucine:2-oxoglutarate aminotransferase | 2-Oxoglutarate + L-Isoleucine <-> L-Glutamate + 3MOP | cytosol | 2.6.1.42 | 240427_._21_._peg_._2307 | -
L-Valine:2-oxoglutarate aminotransferase | 2-Oxoglutarate + L-Valine <-> L-Glutamate + 3-Methyl-2-oxobutanoate | cytosol | 2.6.1.42, 2.6.1.6 | 240427_._21_._peg_._2307 | -
L-Leucine:2-oxoglutarate aminotransferase | 2-Oxoglutarate + L-Leucine <-> L-Glutamate + 4MOP | cytosol | 2.6.1.42, 2.6.1.6, 2.6.1.67 | 240427_._21_._peg_._2307 | -
(2S)-alpha-Leucine 2,3-aminomutase | L-Leucine <-> L-beta-Leucine | cytosol | 5.4.3.7 | 240427_._21_._peg_._479 | -